Organism: Saccharomyces cerevisiae
Category: Metabolic

## Summary
The biosynthesis of cardiolipin (CL) begins in the endoplasmic reticulum. Glycerone phosphate interacts with an NADPH resulting in the release of NADP and glycerol 3-phosphate. Glycerol 3-phosphate reacts with glycerol-3-phosphate O-acyltransferase resulting in the release of 1-acyl-sn-glycerol 3-phosphate (lysophosphatidic acid or LysoPA). The resulting compound reacts with an acyl-CoA via lysophosphatidate acyltransferase, resulting in the release of a phosphatidic acid (PA or 1,2-diacyl-sn-glycerol 3-phosphate). Phosphatidic acid is transported to the mitochondrial outer membrane. Once in, it gets transported into the mitochondrial inner membrane. The phosphatidic acid reacts with cytidine triphosphate through a phosphatidate cytidyltransferase resulting in the release of a CDP-diacylglycerol (CDP-DG). The resulting compound reacts with a glycerol 3-phosphate through a CDP-diacylglycerol-glycerol-3-phosphate 3-phosphatidyltransferase resulting in the release of cytidine monophosphate and phosphatidylglycerophosphate (PGP). PGP reacts with phosphatidylglycerophosphatase GEP4 resulting in the release of phosphatidylglycerol (PG). PG reacts with a CDP-DG through a cardiolipin synthase resulting in the release of CL and cytidine monophosphate. Cardiolipin remodelling begins with the removal of an acyl chain to form 1-monolysocardiolipin (1-MLCL) via the lipase Cld1p. This is followed by the enzyme Taz1p transferring an acyl chain from a phospholipid (e.g. phosphatidylcholine) to reform cardiolipin.

## Reactions and transport
1. Hydrogen Ion + Glycerone phosphate + NADPH => NADP + Glycerol 3-phosphate
2. (2E)-Hexadecenoyl-CoA + Glycerol 3-phosphate => Coenzyme A + 1-palmitoylglycerol 3-phosphate; catalyst: Glycerol-3-phosphate O-acyltransferase (GPT2, SCT1)
3. Palmityl-CoA + 1-palmitoylglycerol 3-phosphate => Coenzyme A + PA(16:1(11Z)/16:1(11Z)); catalyst: oleoyl-CoA: lysophosphatidate acyltransferase (LOA1, ALE1, TGL4, SLC1, TGL5)
4. Transport: PA(16:1(11Z)/16:1(11Z)) [Mitochondrial Outer Membrane] => PA(16:1(11Z)/16:1(11Z)) [Inner Membrane]; transporter: Ups1/Mdm35p heterodimer (UPS1, MDM35)
5. Transport: PA(16:1(11Z)/16:1(11Z)) [Endoplasmic Reticulum] => PA(16:1(11Z)/16:1(11Z)) [Mitochondrial Outer Membrane]; transporter: ERMES COMPLEX (MMM1, MDM12, MDM10, MDM34)
6. Cytidine triphosphate + Hydrogen Ion + PA(16:1(11Z)/16:1(11Z)) => CDP-DG(16:1(11Z)/16:1(11Z)) + Pyrophosphate; catalyst: Phosphatidate cytidylyltransferase (CDS1, TAM41); EC 2.7.7.41
7. CDP-DG(16:1(11Z)/16:1(11Z)) + Glycerol 3-phosphate => Cytidine monophosphate + Hydrogen Ion + PGP(16:1(11Z)/16:1(11Z)); catalyst: CDP-diacylglycerol--glycerol-3-phosphate 3-phosphatidyltransferase (PGS1); EC 2.7.8.5
8. Water + PGP(16:1(11Z)/16:1(11Z)) => PG(16:1(11Z)/16:1(11Z)) + Phosphate; catalyst: Phosphatidylglycerophosphatase GEP4, mitochondrial (GEP4); EC 3.1.3.27
9. CDP-DG(18:0/20:1(13Z)) + PG(16:1(11Z)/16:1(11Z)) => Cytidine monophosphate + Hydrogen Ion + CL(16:1(11Z)/16:1(11Z)/18:0/20:1(13Z)); catalyst: Cardiolipin synthase (CMP-forming) (CRD1); EC 2.7.8.41
10. CL(16:1(11Z)/16:1(11Z)/18:0/20:1(13Z)) => CL(16:1(11Z)/16:1(11Z)/18:0/20:1(13Z)) (the change is not specified)
11. CL(16:1(11Z)/16:1(11Z)/18:0/20:1(13Z)) => 1-MLCL(0:0/16:0/16:0/16:0); catalyst: lipase Cldp1 (CENPK1137D_3078)
12. 1-MLCL(0:0/16:0/16:0/16:0) => 2-MLCL(16:0/16:0/16:0/0:0)
13. 2-MLCL(16:0/16:0/16:0/0:0) => 2-MLCL(16:0/16:0/16:0/0:0) (the change is not specified)
14. 2-MLCL(16:0/16:0/16:0/0:0) => CL(16:1(11Z)/16:1(11Z)/18:0/20:1(13Z)); catalyst: transacylase Taz1p (CENPK1137D_1833)

## Proteins
Glycerol-3-phosphate O-acyltransferase 2 (GPT2, P36148); Glycerol-3-phosphate O-acyltransferase 1 (SCT1, P32784); acyl-CoA:lyso-phospholipid acyltransferase (ALE1, Q08548); Probable 1-acyl-sn-glycerol-3-phosphate acyltransferase (SLC1, P33333); Lipase 4 (TGL4, P36165); Lysophosphatidic acid:oleoyl-CoA acyltransferase 1 (LOA1, Q06508); Lipase 5 (TGL5, Q12043); CDP-diacylglycerol--glycerol-3-phosphate 3-phosphatidyltransferase (PGS1, P25578); Phosphatidate cytidylyltransferase, mitochondrial (TAM41, P53230); Phosphatidylglycerophosphatase GEP4, mitochondrial (GEP4, P38812); Protein UPS1, mitochondrial (UPS1, Q05776); Mitochondrial distribution and morphology protein 34 (MDM34, P53083); Phosphatidate cytidylyltransferase (CDS1, P38221); Mitochondrial distribution and morphology protein 35 (MDM35, O60200); Maintenance of mitochondrial morphology protein 1 (MMM1, P41800); Mitochondrial distribution and morphology protein 10 (MDM10, P18409); Mitochondrial distribution and morphology protein 12 (MDM12, Q92328); Cardiolipin synthase (CMP-forming) (CRD1, Q07560); lipase Cldp1 (CENPK1137D_3078, N1P9W4); transacylase Taz1p (CENPK1137D_1833, N1NWI7)

## Metabolites
(2E)-Hexadecenoyl-CoA; 1-MLCL(0:0/16:0/16:0/16:0); 1-palmitoylglycerol 3-phosphate; 2-MLCL(16:0/16:0/16:0/0:0); CDP-DG(16:1(11Z)/16:1(11Z)); CDP-DG(18:0/20:1(13Z)); CL(16:1(11Z)/16:1(11Z)/18:0/20:1(13Z)); Coenzyme A; Cytidine monophosphate; Cytidine triphosphate; Glycerol 3-phosphate; Glycerone phosphate; Hydrogen Ion; NADP; NADPH; PA(16:1(11Z)/16:1(11Z)); PG(16:1(11Z)/16:1(11Z)); PGP(16:1(11Z)/16:1(11Z)); Palmityl-CoA; Phosphate; Pyrophosphate; Water

## References
PMID 24184646

Pathway: Cardiolipin Biosynthesis CL(16:1(11Z)/16:1(11Z)/18:0/20:1(13Z)) (SMP0011804, PW012662)